Pathway: Biosynthesis of secondary metabolites - Lentilactobacillus buchneri NRRL B-30929 (part 2 of 2)
KEGG pathway lbh01110
Organism: Lentilactobacillus buchneri NRRL B-30929 (Prokaryotes > Bacteria > Bacilli > Lentilactobacillus)
The steps and any description are KEGG's general ones. This genome's genes are matched to them by orthology.

[Further reactions]
  2-Oxoglutarate <=> Succinyl-CoA. 2-Oxoglutarate + CoA + NAD+ <=> Succinyl-CoA + CO2 + NADH + H+ (R08549, EC 1.2.1.105). Catalysed by dihydrolipoyl dehydrogenase: Lbuc_0739.
  L-Glutamate <=> L-Glutamyl 5-phosphate. ATP + L-Glutamate <=> ADP + L-Glutamyl 5-phosphate (R00239, EC 2.7.2.11). Catalysed by glutamate 5-kinase: Lbuc_1999.
  L-Glutamate <=> N-Acetyl-L-glutamate. Acetyl-CoA + L-Glutamate <=> CoA + N-Acetyl-L-glutamate (R00259, EC 2.3.1.1). Catalysed by glutamate N-acetyltransferase / amino-acid N-acetyltransferase: Lbuc_1771; N-acetylglutamate synthase: Lbuc_1099.
  N-Acetyl-L-glutamate <=> N-Acetyl-L-glutamate 5-phosphate. ATP + N-Acetyl-L-glutamate <=> ADP + N-Acetyl-L-glutamate 5-phosphate (R02649, EC 2.7.2.8). Catalysed by acetylglutamate kinase: Lbuc_1770.
  3-Phospho-D-glycerate <=> 3-Phospho-D-glyceroyl phosphate. ATP + 3-Phospho-D-glycerate <=> ADP + 3-Phospho-D-glyceroyl phosphate (R01512, EC 2.7.2.3). Catalysed by phosphoglycerate kinase: Lbuc_1319.
  3-Phospho-D-glycerate <=> 3-Phosphonooxypyruvate. 3-Phospho-D-glycerate + NAD+ <=> 3-Phosphonooxypyruvate + NADH + H+ (R01513, EC 1.1.1.95). Catalysed by D-3-phosphoglycerate dehydrogenase / 2-oxoglutarate reductase: Lbuc_0278, Lbuc_0633, Lbuc_0811.
  O-Phospho-L-serine <=> 3-Phosphonooxypyruvate. O-Phospho-L-serine + 2-Oxoglutarate <=> 3-Phosphonooxypyruvate + L-Glutamate (R04173, EC 2.6.1.52). Catalysed by phosphoserine aminotransferase: Lbuc_0279.
  L-Cystathionine <=> L-Homocysteine. L-Cystathionine + H2O <=> L-Homocysteine + Ammonia + Pyruvate (R01286, EC 4.4.1.13). Catalysed by cysteine-S-conjugate beta-lyase: Lbuc_2182; cysteine-S-conjugate beta-lyase: Lbuc_0636.
  2-Oxo-5-methylthiopentanoic acid <=> Homomethionine. 2-Oxo-5-methylthiopentanoic acid + L-Amino acid <=> Homomethionine + 2-Oxo acid (R08622, EC 2.6.1.-). Catalysed by branched-chain amino acid aminotransferase: Lbuc_0707, Lbuc_0708.
  L-Homocysteine <=> L-Methionine. 5-Methyltetrahydropteroyltri-L-glutamate + L-Homocysteine <=> Tetrahydropteroyltri-L-glutamate + L-Methionine (R04405, EC 2.1.1.14). Catalysed by 5-methyltetrahydropteroyltriglutamate--homocysteine methyltransferase: Lbuc_0332.
  D-Glycerate <=> 2-Phospho-D-glycerate. D-Glycerate + ATP <=> 2-Phospho-D-glycerate + ADP (R08572, EC 2.7.1.165). Catalysed by glycerate 2-kinase: Lbuc_2364.
  2-Phospho-D-glycerate <=> Phosphoenolpyruvate. 2-Phospho-D-glycerate <=> Phosphoenolpyruvate + H2O (R00658, EC 4.2.1.11). Catalysed by enolase 1/2/3: Lbuc_1317.
  2-Phospho-D-glycerate <=> 3-Phospho-D-glycerate (R01518, EC 5.4.2.11). Catalysed by 2,3-bisphosphoglycerate-dependent phosphoglycerate mutase: Lbuc_0608, Lbuc_1480.
  Ammonia <=> Carbamoyl phosphate. ATP + Ammonia + HCO3- <=> ADP + Carbamoyl phosphate + H2O (R00150, EC 2.7.2.2). Catalysed by carbamate kinase: Lbuc_0317, Lbuc_0467.
  Ammonia <=> L-Glutamine. L-Glutamine + H2O <=> L-Glutamate + Ammonia (R00256, EC 3.5.1.2, 6.3.5.5). Catalysed by carbamoyl-phosphate synthase large subunit: Lbuc_0269, Lbuc_1087; carbamoyl-phosphate synthase small subunit: Lbuc_0270, Lbuc_1086; phosphoribosylformylglycinamidine synthase subunit PurQ / glutaminase: Lbuc_0370.
  L-Proline <=> (S)-1-Pyrroline-5-carboxylate. L-Proline + NAD+ <=> (S)-1-Pyrroline-5-carboxylate + NADH + H+ (R01248, EC 1.5.1.2). Catalysed by pyrroline-5-carboxylate reductase: Lbuc_1499.
  L-Proline <=> (S)-1-Pyrroline-5-carboxylate. L-Proline + NADP+ <=> (S)-1-Pyrroline-5-carboxylate + NADPH + H+ (R01251, EC 1.5.1.2). Catalysed by pyrroline-5-carboxylate reductase: Lbuc_1499.
  ATP + Glycerol <=> ADP + sn-Glycerol 3-phosphate (R00847, EC 2.7.1.30). Catalysed by glycerol kinase: Lbuc_0519, Lbuc_1062.
  Links Glycerol and Glycerone. Glycerol + NAD+ <=> Glycerone + NADH + H+ (R01034, EC 1.1.1.6). Catalysed by glycerol dehydrogenase: Lbuc_2191.
  Phosphatidate <=> CDP-diacylglycerol. CTP + Phosphatidate <=> Diphosphate + CDP-diacylglycerol (R01799, EC 2.7.7.41). Catalysed by phosphatidate cytidylyltransferase: Lbuc_0978.
  Phosphatidate <=> 1-Acyl-sn-glycerol 3-phosphate. Phosphatidate + CoA <=> 1-Acyl-sn-glycerol 3-phosphate + Acyl-CoA (R02241, EC 2.3.1.51). Catalysed by 1-acyl-sn-glycerol-3-phosphate acyltransferase: Lbuc_0966.
  1,2-Diacyl-sn-glycerol <=> Phosphatidate. ATP + 1,2-Diacyl-sn-glycerol <=> ADP + Phosphatidate (R02240, EC 2.7.1.107). Catalysed by diacylglycerol kinase (ATP): Lbuc_1683.
  L-Glutamate 5-semialdehyde <=> L-Glutamyl 5-phosphate. L-Glutamate 5-semialdehyde + Orthophosphate + NADP+ <=> L-Glutamyl 5-phosphate + NADPH + H+ (R03313, EC 1.2.1.41). Catalysed by glutamate-5-semialdehyde dehydrogenase: Lbuc_2000.
  N-Acetyl-L-glutamate 5-semialdehyde <=> N-Acetyl-L-glutamate 5-phosphate. N-Acetyl-L-glutamate 5-semialdehyde + Orthophosphate + NADP+ <=> N-Acetyl-L-glutamate 5-phosphate + NADPH + H+ (R03443, EC 1.2.1.38). Catalysed by N-acetyl-gamma-glutamyl-phosphate reductase: Lbuc_1772.
  sn-Glycerol 3-phosphate <=> Glycerone phosphate. sn-Glycerol 3-phosphate + NAD+ <=> Glycerone phosphate + NADH + H+ (R00842, EC 1.1.1.94). Catalysed by glycerol-3-phosphate dehydrogenase (NAD(P)+): Lbuc_1333.
  sn-Glycerol 3-phosphate <=> Glycerone phosphate. sn-Glycerol 3-phosphate + NADP+ <=> Glycerone phosphate + NADPH + H+ (R00844, EC 1.1.1.94). Catalysed by glycerol-3-phosphate dehydrogenase (NAD(P)+): Lbuc_1333.
  sn-Glycerol 3-phosphate <=> 1-Acyl-sn-glycerol 3-phosphate. Acyl phosphate + sn-Glycerol 3-phosphate <=> 1-Acyl-sn-glycerol 3-phosphate + Orthophosphate (R12241, EC 2.3.1.275). Catalysed by acyl phosphate:glycerol-3-phosphate acyltransferase: Lbuc_1109.
  D-Ribulose 5-phosphate <=> D-Xylulose 5-phosphate (R01529, EC 5.1.3.1). Catalysed by ribulose-phosphate 3-epimerase: Lbuc_1131.
  2-Polyprenyl-6-methoxy-1,4-benzoquinone <=> 2-Polyprenyl-3-methyl-6-methoxy-1,4-benzoquinone. 2-Polyprenyl-6-methoxy-1,4-benzoquinone + S-Adenosyl-L-methionine <=> 2-Polyprenyl-3-methyl-6-methoxy-1,4-benzoquinone + S-Adenosyl-L-homocysteine (R08774). Catalysed by demethylmenaquinone methyltransferase / 2-methoxy-6-polyprenyl-1,4-benzoquinol methylase: Lbuc_0288.
  D-Glyceraldehyde 3-phosphate <=> Glycerone phosphate (R01015, EC 5.3.1.1). Catalysed by triosephosphate isomerase (TIM): Lbuc_1318.
  D-Glyceraldehyde 3-phosphate <=> 3-Phospho-D-glyceroyl phosphate. D-Glyceraldehyde 3-phosphate + Orthophosphate + NAD+ <=> 3-Phospho-D-glyceroyl phosphate + NADH + H+ (R01061, EC 1.2.1.12). Catalysed by glyceraldehyde 3-phosphate dehydrogenase (phosphorylating): Lbuc_1320, Lbuc_2087.
  D-Ribose 5-phosphate <=> 5-Phospho-alpha-D-ribose 1-diphosphate. ATP + D-Ribose 5-phosphate <=> AMP + 5-Phospho-alpha-D-ribose 1-diphosphate (R01049, EC 2.7.6.1). Catalysed by ribose-phosphate pyrophosphokinase: Lbuc_0723, Lbuc_1594.
  L-2-Aminoadipate <=> 2-Oxoadipate. L-2-Aminoadipate + 2-Oxoglutarate <=> 2-Oxoadipate + L-Glutamate (R01939, EC 2.6.1.39). Catalysed by 2-aminoadipate transaminase: Lbuc_2297.
  2-Oxoadipate <=> Glutaryl-CoA. 2-Oxoadipate + CoA + NAD+ <=> Glutaryl-CoA + CO2 + NADH + H+ (R01933, EC 1.2.1.-). Catalysed by dihydrolipoyl dehydrogenase: Lbuc_0739.
  Indole <=> L-Tryptophan. L-Serine + Indole <=> L-Tryptophan + H2O (R00674, EC 4.2.1.20). Catalysed by tryptophan synthase alpha chain: Lbuc_2208; tryptophan synthase beta chain: Lbuc_2207.
  2,3,4,5-Tetrahydrodipicolinate <=> N-Acetyl-L-2-amino-6-oxopimelate. 2,3,4,5-Tetrahydrodipicolinate + Acetyl-CoA + H2O <=> N-Acetyl-L-2-amino-6-oxopimelate + CoA (R04364, EC 2.3.1.89). Catalysed by tetrahydrodipicolinate N-acetyltransferase: Lbuc_1987.
  L-Arginine <=> L-Citrulline. L-Arginine + H2O <=> L-Citrulline + Ammonia (R00552, EC 3.5.3.6). Catalysed by arginine deiminase: Lbuc_0465.
  Agmatine <=> N-Carbamoylputrescine. Agmatine + H2O <=> N-Carbamoylputrescine + Ammonia (R01416, EC 3.5.3.12). Catalysed by agmatine deiminase: Lbuc_0316, Lbuc_0318.
  Prephenate <=> 3-(4-Hydroxyphenyl)pyruvate. Prephenate + NAD+ <=> 3-(4-Hydroxyphenyl)pyruvate + CO2 + NADH + H+ (R01728, EC 1.3.1.12). Catalysed by prephenate dehydrogenase: Lbuc_0243.
  (S)-Malate <=> Fumarate. (S)-Malate <=> Fumarate + H2O (R01082, EC 4.2.1.2). Catalysed by fumarate hydratase, class II: Lbuc_2271.
  D-Glucose 1-phosphate <=> alpha-D-Glucose 6-phosphate (R00959, EC 5.4.2.2). Catalysed by phosphoglucomutase: Lbuc_2078.
  alpha-D-Glucose 6-phosphate <=> beta-D-Glucose 6-phosphate (R02739, EC 5.3.1.9). Catalysed by glucose-6-phosphate isomerase: Lbuc_2238.
  beta-D-Glucose 6-phosphate <=> D-Glucono-1,5-lactone 6-phosphate. beta-D-Glucose 6-phosphate + NADP+ <=> D-Glucono-1,5-lactone 6-phosphate + NADPH + H+ (R02736, EC 1.1.1.363, 1.1.1.49). Catalysed by glucose-6-phosphate 1-dehydrogenase: Lbuc_2156.
  D-Glucono-1,5-lactone 6-phosphate <=> 6-Phospho-D-gluconate. D-Glucono-1,5-lactone 6-phosphate + H2O <=> 6-Phospho-D-gluconate (R02035, EC 3.1.1.31). Catalysed by 6-phosphogluconolactonase: Lbuc_1995.
  6-Phospho-D-gluconate <=> D-Ribulose 5-phosphate. 6-Phospho-D-gluconate + NADP+ <=> D-Ribulose 5-phosphate + CO2 + NADPH + H+ (R01528, EC 1.1.1.44). Catalysed by 6-phosphogluconate dehydrogenase: Lbuc_2117, Lbuc_2157.
  6-Phospho-D-gluconate <=> D-Ribulose 5-phosphate. 6-Phospho-D-gluconate + NAD+ <=> D-Ribulose 5-phosphate + CO2 + NADH + H+ (R10221, EC 1.1.1.343). Catalysed by 6-phosphogluconate dehydrogenase: Lbuc_2117, Lbuc_2157.
  beta-D-Glucose 6-phosphate <=> D-Glucono-1,5-lactone 6-phosphate. beta-D-Glucose 6-phosphate + NAD+ <=> D-Glucono-1,5-lactone 6-phosphate + NADH + H+ (R10907, EC 1.1.1.363). Catalysed by glucose-6-phosphate 1-dehydrogenase: Lbuc_2156.
  alpha-D-Glucose 6-phosphate <=> beta-D-Fructose 6-phosphate (R02740, EC 5.3.1.9). Catalysed by glucose-6-phosphate isomerase: Lbuc_2238.
  alpha-D-Glucose 6-phosphate <=> D-Fructose 6-phosphate (R13199, EC 5.3.1.9). Catalysed by glucose-6-phosphate isomerase: Lbuc_2238.
  D-Glucose 1-phosphate <=> D-Glucose 6-phosphate (R08639, EC 5.4.2.2). Catalysed by phosphoglucomutase: Lbuc_2078.
  D-Glucose 6-phosphate <=> D-Glucose. ATP + D-Glucose <=> ADP + D-Glucose 6-phosphate (R00299, EC 2.7.1.2). Catalysed by glucokinase: Lbuc_1165, Lbuc_2021.
  D-Gluconic acid <=> 6-Phospho-D-gluconate. ATP + D-Gluconic acid <=> ADP + 6-Phospho-D-gluconate (R01737, EC 2.7.1.12). Catalysed by gluconokinase: Lbuc_1657, Lbuc_2106.
  D-Glucose 6-phosphate <=> D-Fructose 6-phosphate (R00771, EC 5.3.1.9). Catalysed by glucose-6-phosphate isomerase: Lbuc_2238.
  1D-myo-Inositol 3-phosphate <=> myo-Inositol. 1D-myo-Inositol 3-phosphate + H2O <=> myo-Inositol + Orthophosphate (R01187, EC 3.1.3.25). Catalysed by myo-inositol-1(or 4)-monophosphatase: Lbuc_0741.
  alpha,alpha-Trehalose <=> D-Glucose. alpha,alpha-Trehalose + Orthophosphate <=> D-Glucose + beta-D-Glucose 1-phosphate (R02727, EC 2.4.1.64). Catalysed by alpha,alpha-trehalose phosphorylase: Lbuc_0462.
  L-Homoserine <=> O-Succinyl-L-homoserine. Succinyl-CoA + L-Homoserine <=> CoA + O-Succinyl-L-homoserine (R01777, EC 2.3.1.46). Catalysed by homoserine O-succinyltransferase/O-acetyltransferase: Lbuc_1774.
  O-Succinyl-L-homoserine <=> Succinate + L-Cystathionine. O-Succinyl-L-homoserine + L-Cysteine <=> L-Cystathionine + Succinate (R03260, EC 2.5.1.48). Catalysed by cystathionine gamma-synthase: Lbuc_0655.
  Penicillin <=> 6-Aminopenicillanate. Penicillin + H2O <=> Carboxylate + 6-Aminopenicillanate (R02170, EC 3.5.1.11). Catalysed by penicillin V amidase: Lbuc_0220, Lbuc_1960.
  Fe-coproporphyrin III <=> Coproporphyrin III. Fe-coproporphyrin III + 2 H+ <=> Coproporphyrin III + Fe2+ (R11329, EC 4.99.1.9). Catalysed by protoporphyrin/coproporphyrin ferrochelatase: Lbuc_0134.
  AMP <=> ADP. ATP + AMP <=> 2 ADP (R00127, EC 2.7.4.3). Catalysed by adenylate kinase: Lbuc_1707.
  IMP <=> 1-(5'-Phosphoribosyl)-5-formamido-4-imidazolecarboxamide. IMP + H2O <=> 1-(5'-Phosphoribosyl)-5-formamido-4-imidazolecarboxamide (R01127, EC 3.5.4.10). Catalysed by phosphoribosylaminoimidazolecarboxamide formyltransferase / IMP cyclohydrolase: Lbuc_0375.
  IMP <=> Xanthosine 5'-phosphate. IMP + NAD+ + H2O <=> Xanthosine 5'-phosphate + NADH + H+ (R01130, EC 1.1.1.205). Catalysed by IMP dehydrogenase: Lbuc_0595.
  Xanthosine 5'-phosphate <=> Xanthine. Xanthosine 5'-phosphate + Diphosphate <=> Xanthine + 5-Phospho-alpha-D-ribose 1-diphosphate (R02142, EC 2.4.2.22, 2.4.2.8). Catalysed by hypoxanthine phosphoribosyltransferase: Lbuc_1563; xanthine phosphoribosyltransferase: Lbuc_1691.
  Xanthosine <=> Xanthine. Xanthosine + Orthophosphate <=> Xanthine + alpha-D-Ribose 1-phosphate (R02297, EC 2.4.2.1). Catalysed by purine-nucleoside phosphorylase: Lbuc_1676.
  L-Asparagine <=> L-Aspartate. L-Asparagine + H2O <=> L-Aspartate + Ammonia (R00485, EC 3.5.1.1). Catalysed by L-asparaginase: Lbuc_1970.
  L-Asparagine <=> L-Aspartate. ATP + L-Aspartate + L-Glutamine + H2O <=> AMP + Diphosphate + L-Asparagine + L-Glutamate (R00578, EC 6.3.5.4). Catalysed by asparagine synthase (glutamine-hydrolysing): Lbuc_1241.
  (S)-Lactate <=> Pyruvate. (S)-Lactate + NAD+ <=> Pyruvate + NADH + H+ (R00703, EC 1.1.1.27). Catalysed by L-lactate dehydrogenase: Lbuc_0285, Lbuc_1571.
  Ethanol <=> Acetaldehyde. Ethanol + NAD+ <=> Acetaldehyde + NADH + H+ (R00754, EC 1.1.1.1). Catalysed by acetaldehyde dehydrogenase / alcohol dehydrogenase: Lbuc_2143; alcohol dehydrogenase, propanol-preferring: Lbuc_1196, Lbuc_1324.
  5-Phosphoribosylamine <=> 5-Phospho-alpha-D-ribose 1-diphosphate. 5-Phosphoribosylamine + Diphosphate + L-Glutamate <=> L-Glutamine + 5-Phospho-alpha-D-ribose 1-diphosphate + H2O (R01072, EC 2.4.2.14). Catalysed by amidophosphoribosyltransferase: Lbuc_0372.
  L-Leucine <=> 4-Methyl-2-oxopentanoate. L-Leucine + 2-Oxoglutarate <=> 4-Methyl-2-oxopentanoate + L-Glutamate (R01090, EC 2.6.1.42). Catalysed by branched-chain amino acid aminotransferase: Lbuc_0707, Lbuc_0708.
  Butanoyl-CoA <=> Crotonoyl-CoA. Butanoyl-CoA + FAD <=> FADH2 + Crotonoyl-CoA (R01175, EC 1.3.8.1). Catalysed by butyryl-CoA dehydrogenase: Lbuc_0346.
  alpha-D-Glucose <=> beta-D-Glucose (R01602, EC 5.1.3.3). Catalysed by aldose 1-epimerase: Lbuc_2103.
  beta-D-Glucose <=> beta-D-Glucose 6-phosphate. ATP + beta-D-Glucose <=> ADP + beta-D-Glucose 6-phosphate (R01600, EC 2.7.1.2). Catalysed by glucokinase: Lbuc_1165, Lbuc_2021.
  Apo-[acyl-carrier protein] <=> Acyl-carrier protein. CoA + Apo-[acyl-carrier protein] <=> Adenosine 3',5'-bisphosphate + Acyl-carrier protein (R01625, EC 2.7.8.7). Catalysed by holo-[acyl-carrier protein] synthase: Lbuc_1576.
  alpha-D-Glucose <=> alpha-D-Glucose 6-phosphate. ATP + alpha-D-Glucose <=> ADP + alpha-D-Glucose 6-phosphate (R01786, EC 2.7.1.2). Catalysed by glucokinase: Lbuc_1165, Lbuc_2021.
  N-Acetylornithine <=> N-Acetyl-L-glutamate 5-semialdehyde. N-Acetylornithine + 2-Oxoglutarate <=> N-Acetyl-L-glutamate 5-semialdehyde + L-Glutamate (R02283, EC 2.6.1.11). Catalysed by acetylornithine/N-succinyldiaminopimelate aminotransferase: Lbuc_1769.
  Bilirubin beta-diglucuronide <=> D-Urobilinogen. Bilirubin beta-diglucuronide + 2 H2O + 3 Reduced acceptor <=> D-Urobilinogen + 2 D-Glucuronate + 3 Acceptor (R04979, EC 3.2.1.31). Catalysed by beta-glucuronidase: Lbuc_0207, Lbuc_1849.
  Prunasin <=> Mandelonitrile. Prunasin + H2O <=> Mandelonitrile + D-Glucose (R02558, EC 3.2.1.21). Catalysed by beta-glucosidase: Lbuc_1931.
  N6-Acetyl-LL-2,6-diaminoheptanedioate <=> LL-2,6-Diaminoheptanedioate. N6-Acetyl-LL-2,6-diaminoheptanedioate + H2O <=> Acetate + LL-2,6-Diaminoheptanedioate (R02733, EC 3.5.1.47). Catalysed by N-acetyldiaminopimelate deacetylase: Lbuc_1986.
  (R,R)-Butane-2,3-diol <=> (R)-Acetoin. (R,R)-Butane-2,3-diol + NAD+ <=> (R)-Acetoin + NADH + H+ (R02946, EC 1.1.1.4). Catalysed by (R,R)-butanediol dehydrogenase / meso-butanediol dehydrogenase / diacetyl reductase: Lbuc_2009; meso-butanediol dehydrogenase / (S,S)-butanediol dehydrogenase / diacetyl reductase: Lbuc_0076, Lbuc_0426, Lbuc_2359.
  Prunasin <=> Amygdalin. Prunasin + D-Glucose <=> Amygdalin + H2O (R02985, EC 3.2.1.21). Catalysed by beta-glucosidase: Lbuc_1931.
  (S)-2-Methylbutanoyl-CoA <=> 2-Methylbut-2-enoyl-CoA. (S)-2-Methylbutanoyl-CoA + Acceptor <=> 2-Methylbut-2-enoyl-CoA + Reduced acceptor (R03172, EC 1.3.8.1). Catalysed by butyryl-CoA dehydrogenase: Lbuc_0346.
  (S,S)-Butane-2,3-diol <=> (S)-Acetoin. (S,S)-Butane-2,3-diol + NAD+ <=> (S)-Acetoin + NADH + H+ (R03707, EC 1.1.1.76). Catalysed by meso-butanediol dehydrogenase / (S,S)-butanediol dehydrogenase / diacetyl reductase: Lbuc_0076, Lbuc_0426, Lbuc_2359.
  5-Phosphoribosylamine <=> 5'-Phosphoribosylglycinamide. ATP + 5-Phosphoribosylamine + Glycine <=> ADP + Orthophosphate + 5'-Phosphoribosylglycinamide (R04144, EC 6.3.4.13). Catalysed by phosphoribosylamine---glycine ligase: Lbuc_0376.
  5'-Phosphoribosylglycinamide <=> 5'-Phosphoribosyl-N-formylglycinamide. 10-Formyltetrahydrofolate + 5'-Phosphoribosylglycinamide <=> Tetrahydrofolate + 5'-Phosphoribosyl-N-formylglycinamide (R04325, EC 2.1.2.2). Catalysed by phosphoribosylglycinamide formyltransferase 1: Lbuc_0374.
  5'-Phosphoribosyl-N-formylglycinamide <=> 2-(Formamido)-N1-(5'-phosphoribosyl)acetamidine. ATP + 5'-Phosphoribosyl-N-formylglycinamide + L-Glutamine + H2O <=> ADP + Orthophosphate + 2-(Formamido)-N1-(5'-phosphoribosyl)acetamidine + L-Glutamate (R04463, EC 6.3.5.3). Catalysed by phosphoribosylformylglycinamidine synthase subunit PurS: Lbuc_0369; phosphoribosylformylglycinamidine synthase subunit PurQ / glutaminase: Lbuc_0370; phosphoribosylformylglycinamidine synthase subunit PurL: Lbuc_0371.
  2-(Formamido)-N1-(5'-phosphoribosyl)acetamidine <=> Aminoimidazole ribotide. ATP + 2-(Formamido)-N1-(5'-phosphoribosyl)acetamidine <=> ADP + Orthophosphate + Aminoimidazole ribotide (R04208, EC 6.3.3.1). Catalysed by phosphoribosylformylglycinamidine cyclo-ligase: Lbuc_0373.
  Aminoimidazole ribotide <=> 5-Carboxyamino-1-(5-phospho-D-ribosyl)imidazole. ATP + Aminoimidazole ribotide + HCO3- <=> ADP + Orthophosphate + 5-Carboxyamino-1-(5-phospho-D-ribosyl)imidazole (R07404, EC 6.3.4.18). Catalysed by 5-(carboxyamino)imidazole ribonucleotide synthase: Lbuc_0367, Lbuc_1690.
  5-Carboxyamino-1-(5-phospho-D-ribosyl)imidazole <=> 1-(5-Phospho-D-ribosyl)-5-amino-4-imidazolecarboxylate (R07405, EC 5.4.99.18). Catalysed by 5-(carboxyamino)imidazole ribonucleotide mutase: Lbuc_0366.
  1-(5-Phospho-D-ribosyl)-5-amino-4-imidazolecarboxylate <=> 1-(5'-Phosphoribosyl)-5-amino-4-(N-succinocarboxamide)-imidazole. ATP + 1-(5-Phospho-D-ribosyl)-5-amino-4-imidazolecarboxylate + L-Aspartate <=> ADP + Orthophosphate + 1-(5'-Phosphoribosyl)-5-amino-4-(N-succinocarboxamide)-imidazole (R04591, EC 6.3.2.6). Catalysed by phosphoribosylaminoimidazole-succinocarboxamide synthase: Lbuc_0368.
  1-(5'-Phosphoribosyl)-5-amino-4-(N-succinocarboxamide)-imidazole <=> 1-(5'-Phosphoribosyl)-5-amino-4-imidazolecarboxamide. 1-(5'-Phosphoribosyl)-5-amino-4-(N-succinocarboxamide)-imidazole <=> Fumarate + 1-(5'-Phosphoribosyl)-5-amino-4-imidazolecarboxamide (R04559, EC 4.3.2.2). Catalysed by adenylosuccinate lyase: Lbuc_0511.
  1-(5'-Phosphoribosyl)-5-amino-4-imidazolecarboxamide <=> 1-(5'-Phosphoribosyl)-5-formamido-4-imidazolecarboxamide. 10-Formyltetrahydrofolate + 1-(5'-Phosphoribosyl)-5-amino-4-imidazolecarboxamide <=> Tetrahydrofolate + 1-(5'-Phosphoribosyl)-5-formamido-4-imidazolecarboxamide (R04560, EC 2.1.2.3). Catalysed by phosphoribosylaminoimidazolecarboxamide formyltransferase / IMP cyclohydrolase: Lbuc_0375.
  N6-Acetyl-LL-2,6-diaminoheptanedioate <=> N-Acetyl-L-2-amino-6-oxopimelate. N6-Acetyl-LL-2,6-diaminoheptanedioate + 2-Oxoglutarate <=> N-Acetyl-L-2-amino-6-oxopimelate + L-Glutamate (R04467, EC 2.6.1.-). Catalysed by aminotransferase: Lbuc_0166, Lbuc_0289, Lbuc_1983.
  2-Octaprenyl-6-methoxy-1,4-benzoquinone <=> 2-Octaprenyl-3-methyl-6-methoxy-1,4-benzoquinone. 2-Octaprenyl-6-methoxy-1,4-benzoquinone + S-Adenosyl-L-methionine <=> 2-Octaprenyl-3-methyl-6-methoxy-1,4-benzoquinone + S-Adenosyl-L-homocysteine (R04990). Catalysed by demethylmenaquinone methyltransferase / 2-methoxy-6-polyprenyl-1,4-benzoquinol methylase: Lbuc_0288.
  meso-2,3-Butanediol <=> (S)-Acetoin. meso-2,3-Butanediol + NAD+ <=> (S)-Acetoin + NADH + H+ (R10504, EC 1.1.1.-). Catalysed by (R,R)-butanediol dehydrogenase / meso-butanediol dehydrogenase / diacetyl reductase: Lbuc_2009.
  meso-2,3-Butanediol <=> (R)-Acetoin. meso-2,3-Butanediol + NAD+ <=> (R)-Acetoin + NADH + H+ (R10505, EC 1.1.1.-). Catalysed by meso-butanediol dehydrogenase / (S,S)-butanediol dehydrogenase / diacetyl reductase: Lbuc_0076, Lbuc_0426, Lbuc_2359.
  UDP-glucose <=> D-Glucose 1-phosphate. UTP + D-Glucose 1-phosphate <=> Diphosphate + UDP-glucose (R00289, EC 2.7.7.9). Catalysed by UTP--glucose-1-phosphate uridylyltransferase: Lbuc_1332.
  D-Fructose <=> D-Fructose 6-phosphate. ATP + D-Fructose <=> ADP + D-Fructose 6-phosphate (R00760, EC 2.7.1.4). Catalysed by fructokinase: Lbuc_2234.
  Sucrose <=> D-Fructose. Sucrose + H2O <=> D-Fructose + D-Glucose (R00801, EC 3.2.1.20). Catalysed by alpha-glucosidase: Lbuc_0065, Lbuc_1854.
  Enzyme N6-(dihydrolipoyl)lysine + NAD+ <=> Enzyme N6-(lipoyl)lysine + NADH + H+ (R07618, EC 1.8.1.4). Catalysed by dihydrolipoyl dehydrogenase: Lbuc_0739.

[Other genes on the map]
  Lbuc_1889: pyruvate, phosphate dikinase [K01006; EC 2.7.9.1]
  Lbuc_1125: Phosphate acyltransferase [K03621; EC 2.3.1.274]

[Modules complete in this genome]
  Tryptophan biosynthesis, chorismate => tryptophan (M00023)
  C10-C20 isoprenoid biosynthesis, bacteria (M00364)
  Histidine biosynthesis, PRPP => histidine (M00026)
  Threonine biosynthesis, aspartate => homoserine => threonine (M00018)
